One subsystem of mko_add_from_modelseed (xinlia/BuildGEM), a genome-scale metabolic model of Methylomonas koyamae: 25 reactions.
The model file names no subsystems; reactions are grouped by the subsystem or pathway that their identifiers have in BiGG, VMH, KEGG or MetaCyc, so a group may be only a fragment of its pathway.

reaction | equation | compartment | EC | gene rule | PMID
beta-D-fructose-1,6-bisphosphate D-glyceraldehyde-3-phosphate-lyase (glycerone-phosphate-forming) | 1,6-di-O-phosphonato-beta-D-fructofuranose <-> Glycerone-phosphate + Glyceraldehyde3-phosphate | cytosol | 4.1.2.13 | - | -
D-glyceraldehyde-3-phosphate aldose-ketose-isomerase | Glyceraldehyde3-phosphate <-> Glycerone-phosphate | cytosol | 5.3.1.1 | - | -
D-Glyceraldehyde-3-phosphate:NAD+ oxidoreductase(phosphorylating) | Phosphate + NAD + Glyceraldehyde3-phosphate <-> 1,3-Bisphospho-D-glycerate + NADH + H+ | cytosol | 1.2.1.12, 1.2.1.59 | - | -
ATP:3-phospho-D-glycerate 1-phosphotransferase | 3-Phosphoglycerate + ATP <-> ADP + 1,3-Bisphospho-D-glycerate | cytosol | 2.7.2.3 | - | -
Ethanol:NADP+ oxidoreductase | NADP + Ethanol <-> NADPH + H+ + Acetaldehyde | cytosol | 1.1.1.2, 1.1.1.71 | - | -
Ethanol:NAD+ oxidoreductase | NAD + Ethanol <-> NADH + H+ + Acetaldehyde | cytosol | 1.1.1.1, 1.1.1.71 | - | -
ethanol:cytochrome c oxidoreductase | 2 Cytochrome cL + Ethanol <-> 2 Ferrocytochrome cL + Acetaldehyde | cytosol | 1.1.2.7 | - | -
pyruvate:thiamin diphosphate acetaldehydetransferase (decarboxylating) | CO2 + 2-Hydroxyethyl-ThPP -> Pyruvate + TPP + H+ | cytosol | 1.2.4.1, 2.2.1.6, 4.1.1.1 | - | -
ATP:pyruvate 2-O-phosphotransferase | ATP + Pyruvate -> ADP + Phosphoenolpyruvate + H+ | cytosol | 2.7.1.40 | - | -
2-phospho-D-glycerate hydro-lyase (phosphoenolpyruvate-forming) | 2-Phospho-D-glycerate <-> H2O + Phosphoenolpyruvate | cytosol | 4.2.1.11 | - | -
pyruvate:ferredoxin 2-oxidoreductase (CoA-acetylating) | 2 Reducedferredoxin + CO2 + Acetyl-CoA + H+ <-> 2 Oxidizedferredoxin + CoA + Pyruvate | cytosol | 1.2.7.-, 1.2.7.1 | - | -
2-(alpha-Hydroxyethyl)thiamine diphosphate:lipoamide | Lipoamide + 2-Hydroxyethyl-ThPP -> S-Acetyldihydrolipoamide + TPP | cytosol | 1.2.4.1 | - | -
acetyl-CoA:enzyme N6-(dihydrolipoyl)lysine S-acetyltransferase | Acetyl-CoA + Dihydrolipoamide <-> CoA + S-Acetyldihydrolipoamide | cytosol | 2.3.1.12 | - | -
beta-D-Fructose 1,6-bisphosphate 1-phosphohydrolase | H2O + 1,6-di-O-phosphonato-beta-D-fructofuranose -> 6-O-phosphonato-beta-D-fructofuranose + Phosphate | cytosol | 3.1.3.11 | - | -
alpha-D-Glucose 6-phosphate ketol-isomerase | 6-O-phosphonato-alpha-D-glucopyranose <-> 6-O-phosphonato-beta-D-fructofuranose | cytosol | 5.3.1.9 | - | -
alpha-D-Glucose 1-phosphate 1,6-phosphomutase | Glucose-1-phosphate <-> D-glucose-6-phosphate | cytosol | 5.4.2.2, 5.4.2.5 | - | -
alpha-D-Glucose 6-phosphate ketol-isomerase | D-glucose-6-phosphate <-> beta-D-Glucose 6-phosphate | cytosol | 5.1.3.15, 5.3.1.9 | - | -
beta-D-Glucose 6-phosphate ketol-isomerase | beta-D-Glucose 6-phosphate <-> D-fructose-6-phosphate | cytosol | 5.3.1.9 | - | -
ATP:beta-D-glucose 6-phosphotransferase | beta-D-Glucose + ATP -> ADP + H+ + beta-D-Glucose 6-phosphate | cytosol | 2.7.1.1, 2.7.1.2 | - | -
ATP:alpha-D-glucose 6-phosphotransferase | ALPHA-D-GLUCOSE + ATP -> ADP + H+ + 6-O-phosphonato-alpha-D-glucopyranose | cytosol | 2.7.1.1, 2.7.1.2 | - | -
enzyme N6-(dihydrolipoyl)lysine:NAD+ oxidoreductase | Dihydrolipoamide-E + NAD <-> Enzyme N6-(lipoyl)lysine + NADH + H+ | cytosol | 1.8.1.4 | - | -
Polyphosphate:D-glucose 6-phosphotransferase | ALPHA-D-GLUCOSE -> 6-O-phosphonato-alpha-D-glucopyranose | cytosol | 2.7.1.63 | - | -
Polyphosphate:D-glucose 6-phosphotransferase | beta-D-Glucose -> beta-D-Glucose 6-phosphate | cytosol | 2.7.1.63 | - | -
Acetate:CoA ligase (AMP-forming) | Acetate + ATP + CoA -> PPi + AMP + Acetyl-CoA + H+ | cytosol | 6.2.1.1 | - | -
2-Phospho-D-glycerate 2,3-phosphomutase | 2-Phospho-D-glycerate <-> 3-Phosphoglycerate | cytosol | 5.4.2.1, 5.4.2.11, 5.4.2.12 | - | -

Subsystem: Glycolysis / Gluconeogenesis